Path2Models BMID000000141426: Arginine and proline metabolism
Organism: Shewanella denitrificans (strain OS217 / ATCC BAA-1090 / DSM 15013)
51 reactions and 78 genes.
The model assigns no subsystems; reactions are grouped by the KEGG pathway of their KEGG reaction, so a group may be only a fragment of its pathway. Arrows are two-way because the pipeline did not curate directions.

- H(+) + L-glutamine zwitterion + ADP + phosphate <=> NH4(+) + ATP + L-glutamate in the intracellular. L-Glutamate:ammonia ligase (ADP-forming) (EC 6.3.1.2), encoded by Sden_3032 or Sden_3454 or Sden_2695 or MetaCyc_GHKQ_3141_MONOMER or MetaCyc_GHKQ_3573_MONOMER.
- H2O + NAD(+) + L-glutamate <=> H(+) + NADH(2-) + NH4(+) + 2-oxoglutarate in the intracellular. L-glutamate:NAD+ oxidoreductase (deaminating) (EC 1.4.1.2, 1.4.1.3, 1.4.1.4), encoded by Sden_1729 or Sden_1750 or Sden_2790 or Sden_2791 or MetaCyc_GHKQ_1791_MONOMER.
- 2-oxoglutarate + N(2)-acetyl-L-ornithine zwitterion <=> 2-acetamido-5-oxopentanoate + L-glutamate in the intracellular. N2-Acetyl-L-ornithine:2-oxoglutarate aminotransferase (EC 2.6.1.11), encoded by Sden_1054 or Sden_3193 or MetaCyc_GHKQ_1089_MONOMER or MetaCyc_GHKQ_3303_MONOMER.
- H(+) + N-acetyl-L-gamma-glutamyl phosphate(3-) + NADPH <=> 2-acetamido-5-oxopentanoate + NADP(+) + phosphate in the intracellular. N-acetyl-L-glutamate-5-semialdehyde:NADP+ 5-oxidoreductase (phosphrylating) (EC 1.2.1.38), encoded by Sden_0250 or MetaCyc_GHKQ_263_MONOMER.
- 2 H2O + (S)-1-pyrroline-5-carboxylate + NADP(+) <=> H(+) + NADPH + L-glutamate in the intracellular. (S)-1-pyrroline-5-carboxylate:NADP+ oxidoreductase (EC 1.5.1.12), encoded by Sden_0689 or MetaCyc_GHKQ_713_MONOMER.
- H2O + L-glutamine zwitterion <=> NH4(+) + L-glutamate in the intracellular. L-Glutamine amidohydrolase (EC 1.4.1.13, 1.4.7.1, 3.5.1.2, 3.5.1.38, 4.3.3.6, 6.3.5.4, 6.3.5.5), encoded by Sden_2695 or Sden_3032 or Sden_3454 or MetaCyc_GHKQ_2151_MONOMER or MetaCyc_GHKQ_2324_MONOMER or MetaCyc_GHKQ_3071_MONOMER or MetaCyc_GHKQ_3652_MONOMER or MetaCyc_GHKQ_1027_MONOMER or MetaCyc_GHKQ_1028_MONOMER or MetaCyc_GHKQ_2796_MONOMER or MetaCyc_GHKQ_2893_MONOMER or MetaCyc_GHKQ_2894_MONOMER or MetaCyc_GHKQ_3898_MONOMER.
- 2 H2O + (S)-1-pyrroline-5-carboxylate + NAD(+) <=> H(+) + NADH(2-) + L-glutamate in the intracellular. (S)-1-pyrroline-5-carboxylate:NAD+ oxidoreductase (EC 1.5.1.-, 1.5.1.12), encoded by Sden_0689.
- H(+) + CoA + N-acetyl-L-glutamate(2-) <=> acetyl-CoA(4-) + L-glutamate in the intracellular. acetyl-CoA:L-glutamate N-acetyltransferase (EC 2.1.4.1, 2.3.1.1), encoded by Sden_0329 or MetaCyc_GHKQ_343_MONOMER.
- 2-oxoglutarate + 4-hydroxy-L-glutamate(1-) <=> L-glutamate + D-4-hydroxy-2-oxoglutarate in the intracellular. L-erythro-4-hydroxyglutamate:2-oxoglutarate aminotransferase (EC 2.6.1.1, 2.6.1.23), encoded by Sden_1750.
- pyruvate + glyoxylate <=> D-4-hydroxy-2-oxoglutarate in the intracellular. D-4-Hydroxy-2-oxoglutarate glyoxylate-lyase (EC 4.1.1.3, 4.1.2.14, 4.1.3.16), encoded by Sden_2076.
- 4-hydroxy-L-glutamate(1-) + oxaloacetate <=> D-4-hydroxy-2-oxoglutarate + D-aspartate(1-) in the intracellular. D-Aspartate:2-oxoglutarate aminotransferase (EC 2.6.1.21), encoded by Sden_1750.
- succinate(2-) + L-glutamate <=> N-(3-carboxylatopropanoyl)-L-glutamate(3-) + H2O in the intracellular. N-succinyl-L-glutamate amidohydrolase (EC 3.5.1.96), encoded by Sden_1785 or MetaCyc_GHKQ_1848_MONOMER or MetaCyc_GHKQ_2740_MONOMER.
- 2 H(+) + NADH(2-) + N-(3-carboxylatopropanoyl)-L-glutamate(3-) <=> N-succinyl-L-glutamic 5-semialdehyde(2-) + H2O + NAD(+) in the intracellular. N-succinyl-L-glutamate 5-semialdehyde:NAD+ oxidoreductase (EC 1.2.1.71), encoded by Sden_1056 or Sden_3191 or MetaCyc_GHKQ_1007_MONOMER or MetaCyc_GHKQ_1091_MONOMER or MetaCyc_GHKQ_3301_MONOMER.
- H(+) + H(+) + NADH(2-) + (S)-1-pyrroline-5-carboxylate <=> L-proline + NAD(+) in the intracellular. L-Proline:NAD+ 5-oxidoreductase (EC 1.5.1.2, 1.5.99.8), encoded by Sden_2683 or Sden_0689.
- H(+) + H(+) + NADH(2-) + 1-pyrroline-3-hydroxy-5-carboxylate <=> NAD(+) + trans-4-hydroxy-L-proline zwitterion in the intracellular. trans-4-Hydroxy-L-proline:NAD+ 5-oxidoreductase (EC 1.5.1.12, 1.5.1.2), encoded by Sden_2683.
- H(+) + H(+) + NADPH + 1-pyrroline-3-hydroxy-5-carboxylate <=> NADP(+) + trans-4-hydroxy-L-proline zwitterion in the intracellular. trans-4-Hydroxy-L-proline:NADP+ 5-oxidoreductase (EC 1.5.1.12, 1.5.1.2), encoded by Sden_2683.
- H(+) + FADH2 + 1-pyrroline-3-hydroxy-5-carboxylate <=> trans-4-hydroxy-L-proline zwitterion + FAD in the intracellular. trans-4-Hydroxy-L-proline:(acceptor) oxidoreductase (EC 1.5.-.-, 1.5.1.12, 1.5.99.8), encoded by Sden_2683.
- 2 H(+) + (S)-1-pyrroline-5-carboxylate + NADPH <=> L-proline + NADP(+) in the intracellular. L-Proline:NADP+ 5-oxidoreductase (EC 1.5.1.2), encoded by Sden_2683 or Sden_0689 or MetaCyc_GHKQ_2784_MONOMER.
- 2 H2O + NADP(+) + 1-pyrroline-3-hydroxy-5-carboxylate <=> H(+) + 4-hydroxy-L-glutamate(1-) + NADPH in the intracellular. L-1-Pyrroline-3-hydroxy-5-carboxylate:NADP+ oxidoreductase (EC 1.5.1.12), encoded by Sden_0689.
- 2 H2O + NAD(+) + 1-pyrroline-3-hydroxy-5-carboxylate <=> H(+) + NADH(2-) + 4-hydroxy-L-glutamate(1-) in the intracellular. L-1-Pyrroline-3-hydroxy-5-carboxylate:NAD+ oxidoreductase (EC 1.5.1.-, 1.5.1.12), encoded by Sden_0689 or MetaCyc_GHKQ_713_MONOMER.
- H2O + L-4-hydroxyglutamate semialdehyde + NAD(+) <=> 2 H(+) + NADH(2-) + 4-hydroxy-L-glutamate(1-) in the intracellular. L-erythro-4-Hydroxyglutamate:NAD+ oxidoreductase (EC 1.5.1.12, 1.5.99.8), encoded by Sden_0689.
- H2O + L-glutamic 5-semialdehyde zwitterion + NAD(+) <=> 2 H(+) + NADH(2-) + L-glutamate in the intracellular. L-Glutamate 5-semialdehyde:NAD+ oxidoreductase (EC 1.5.1.12), encoded by Sden_0689.
- ATP + L-glutamate <=> L-gamma-glutamyl phosphate(2-) + ADP in the intracellular. ATP:L-glutamate 5-phosphotransferase (EC 2.7.2.11), encoded by Sden_0150 or Sden_1180 or MetaCyc_GHKQ_1201_MONOMER or MetaCyc_GHKQ_153_MONOMER or MetaCyc_GHKQ_1215_MONOMER.
- H(+) + L-gamma-glutamyl phosphate(2-) + NADPH <=> L-glutamic 5-semialdehyde zwitterion + NADP(+) + phosphate in the intracellular. L-glutamate-5-semialdehyde:NADP+ 5-oxidoreductase (phosphorylating) (EC 1.2.1.41), encoded by Sden_0151 or MetaCyc_GHKQ_154_MONOMER.
- H(+) + H2O + (S)-1-pyrroline-5-carboxylate <=> L-glutamic 5-semialdehyde zwitterion in the intracellular. R03314, no gene assigned.
- 2 H(+) + 4-(L-gamma-glutamylamino)butanoate + NADPH <=> gamma-glutamyl-gamma-aminobutyraldehyde + H2O + NADP(+) in the intracellular. R07418 (EC 1.2.1.-), encoded by Sden_3034.
- gamma-L-glutamylputrescinium(1+) + H2O + dioxygen <=> gamma-glutamyl-gamma-aminobutyraldehyde + NH4(+) + hydrogen peroxide in the intracellular. R07415 (EC 1.4.3.-), encoded by Sden_0908.
- H(+) + H(+) + NADH(2-) + 4-(L-gamma-glutamylamino)butanoate <=> gamma-glutamyl-gamma-aminobutyraldehyde + H2O + NAD(+) in the intracellular. R07417 (EC 1.2.1.-), encoded by Sden_3034.
- H2O + 4-ammoniobutanal + NAD(+) <=> 2 H(+) + NADH(2-) + 4-aminobutanoate in the intracellular. 4-aminobutanal:NAD+ 1-oxidoreductase (EC 1.2.1.-, 1.2.1.19, 1.2.1.3), encoded by Sden_2339.
- H2O + 4-ammoniobutanal + NADP(+) <=> 2 H(+) + 4-aminobutanoate + NADPH in the intracellular. 4-Aminobutyraldehyde:NAD+ oxidoreductase (EC 1.2.1.3), encoded by Sden_2339.
- 2 H(+) + NADH(2-) + 4-acetamidobutanoate <=> 4-acetamidobutanal + H2O + NAD(+) in the intracellular. N4-Acetylaminobutanal:NAD+ oxidoreductase (EC 1.2.1.3), encoded by Sden_2339 or MetaCyc_GHKQ_1007_MONOMER or MetaCyc_GHKQ_2417_MONOMER or MetaCyc_GHKQ_3143_MONOMER.
- 2 H(+) + N(2)-(3-carboxylatopropionyl)-L-arginine(1-) + 2 H2O <=> N(2)-succinyl-L-ornithinate(1-) + CO(2) + 2 NH4(+) in the intracellular. N2-succinyl-L-arginine iminohydrolase (decarboxylating) (EC 2.6.1.69, 3.5.3.23), encoded by Sden_2329 or MetaCyc_GHKQ_2406_MONOMER.
- H(+) + S-adenosyl-L-methionine <=> CO(2) + S-adenosylmethioninaminium in the intracellular. S-adenosyl-L-methionine carboxy-lyase [(5-deoxy-5-adenosyl)(3-aminopropyl)methylsulfonium-forming] (EC 4.1.1.50), encoded by Sden_2279 or MetaCyc_GHKQ_2355_MONOMER.
- H(+) + spermidine(3+) + 5'-S-methyl-5'-thioadenosine <=> putrescine + S-adenosylmethioninaminium in the intracellular. S-adenosylmethioninamine:putrescine 3-aminopropyltransferase (EC 2.5.1.16), encoded by Sden_0699 or MetaCyc_GHKQ_3152_MONOMER or MetaCyc_GHKQ_723_MONOMER.
- H(+) + 5'-S-methyl-5'-thioadenosine + spermine(4+) <=> spermidine(3+) + S-adenosylmethioninaminium in the intracellular. S-adenosylmethioninamine:spermidine 3-aminopropyltransferase (EC 2.5.1.16, 2.5.1.22), encoded by Sden_0699.
- H2O + agmatinium(2+) <=> urea + putrescine in the intracellular. Agmatine amidinohydrolase (EC 3.5.3.11), encoded by Sden_2278 or MetaCyc_GHKQ_484_MONOMER or MetaCyc_GHKQ_2354_MONOMER.
- H2O + L-argininium(1+) <=> L-ornithinium(1+) + urea in the intracellular. L-Arginine amidinohydrolase (EC 3.5.3.1), encoded by MetaCyc_GHKQ_484_MONOMER.
- H(+) + L-citrulline zwitterion + phosphate <=> L-ornithinium(1+) + carbamoyl phosphate(2-) in the intracellular. Carbamoyl-phosphate:L-ornithine carbamoyltransferase (EC 2.1.3.3), encoded by Sden_0252 or MetaCyc_GHKQ_265_MONOMER.
- H2O + N(2)-acetyl-L-ornithine zwitterion <=> L-ornithinium(1+) + acetate in the intracellular. N2-Acetyl-L-ornithine amidohydrolase (EC 3.5.1.14, 3.5.1.16), encoded by Sden_0249.
- L-ornithinium(1+) <=> L-proline + NH4(+) in the intracellular. L-ornithine ammonia-lyase (cyclizing; L-proline-forming) (EC 4.3.1.12), encoded by Sden_0589 or MetaCyc_GHKQ_612_MONOMER.
- H2O + NADP(+) + L-glutamate <=> H(+) + NH4(+) + 2-oxoglutarate + NADPH in the intracellular. L-Glutamate:NADP+ oxidoreductase (deaminating) (EC 1.4.1.13, 1.4.1.2, 1.4.1.3, 1.4.1.4), encoded by Sden_1729 or Sden_1750 or Sden_2790 or Sden_2791 or MetaCyc_GHKQ_2893_MONOMER or MetaCyc_GHKQ_2894_MONOMER.
- N(2)-succinyl-L-ornithinate(1-) + 2-oxoglutarate <=> N-succinyl-L-glutamic 5-semialdehyde(2-) + L-glutamate in the intracellular. N2-succinyl-L-ornithine:2-oxoglutarate 5-aminotransferase (EC 2.6.1.81), encoded by MetaCyc_GHKQ_3303_MONOMER.
- L-ornithinium(1+) + N-acetyl-L-glutamate(2-) <=> N(2)-acetyl-L-ornithine zwitterion + L-glutamate in the intracellular. N2-Acetyl-L-ornithine:L-glutamate N-acetyltransferase (EC 2.3.1.35), encoded by Sden_0249.
- 2 H(+) + carbamoyl phosphate(2-) + ADP <=> CO(2) + NH4(+) + ATP in the intracellular. ATP:carbamate phosphotransferase (EC 2.7.2.2), no gene assigned.
- H(+) + L-argininium(1+) <=> CO(2) + agmatinium(2+) in the intracellular. L-arginine carboxy-lyase (agmatine-forming) (EC 4.1.1.19), encoded by Sden_2280 or MetaCyc_GHKQ_2356_MONOMER.
- H(+) + AH2 + (S)-1-pyrroline-5-carboxylate <=> L-proline + an oxidized electron acceptor in the intracellular. L-proline:(acceptor) oxidoreductase (EC 1.5.99.8), encoded by Sden_0689 or Sden_2683.
- H2O + N-acetyl-L-citrullinate <=> L-citrulline zwitterion + acetate in the intracellular. N-acetyl-L-citrulline amidohydrolase (EC 3.5.1.16, 3.5.1.-), encoded by Sden_0249.
- H(+) + diphosphate(3-) + AMP + (N(omega)-L-arginino)succinate(1-) <=> L-citrulline zwitterion + ATP + L-aspartate(1-) in the intracellular. L-Citrulline:L-aspartate ligase (AMP-forming) (EC 6.3.4.5), encoded by Sden_0253 or MetaCyc_GHKQ_266_MONOMER.
- ATP + N-acetyl-L-glutamate(2-) <=> N-acetyl-L-gamma-glutamyl phosphate(3-) + ADP in the intracellular. ATP:N-acetyl-L-glutamate 5-phosphotransferase (EC 2.7.2.8), encoded by Sden_0251 or MetaCyc_GHKQ_264_MONOMER.
- H(+) + CoA + N(2)-(3-carboxylatopropionyl)-L-arginine(1-) <=> L-argininium(1+) + succinyl-CoA(5-) in the intracellular. succinyl-CoA:L-arginine N2-succinyltransferase (EC 2.3.1.109), encoded by Sden_1055 or Sden_3192.
- L-argininium(1+) + fumarate(2-) <=> (N(omega)-L-arginino)succinate(1-) in the intracellular. 2-(Nomega-L-arginino)succinate arginine-lyase (fumarate-forming) (EC 4.3.2.1), encoded by Sden_0254 or MetaCyc_GHKQ_267_MONOMER.

Genes: Sden_0253, MetaCyc_GHKQ_266_MONOMER, Sden_0254, MetaCyc_GHKQ_267_MONOMER, Sden_1729, Sden_1750, Sden_2790, Sden_2791, MetaCyc_GHKQ_1791_MONOMER, Sden_3032, Sden_3454, Sden_2695, MetaCyc_GHKQ_3141_MONOMER, MetaCyc_GHKQ_3573_MONOMER, MetaCyc_GHKQ_2151_MONOMER, MetaCyc_GHKQ_2324_MONOMER, MetaCyc_GHKQ_3071_MONOMER, MetaCyc_GHKQ_3652_MONOMER, MetaCyc_GHKQ_1027_MONOMER, MetaCyc_GHKQ_1028_MONOMER, MetaCyc_GHKQ_2796_MONOMER, MetaCyc_GHKQ_2893_MONOMER, MetaCyc_GHKQ_2894_MONOMER, MetaCyc_GHKQ_3898_MONOMER, Sden_0689, MetaCyc_GHKQ_713_MONOMER, Sden_0699, MetaCyc_GHKQ_3152_MONOMER, MetaCyc_GHKQ_723_MONOMER, Sden_2279, MetaCyc_GHKQ_2355_MONOMER, Sden_0252, MetaCyc_GHKQ_265_MONOMER, Sden_0329, MetaCyc_GHKQ_343_MONOMER, Sden_0251, MetaCyc_GHKQ_264_MONOMER, Sden_0250, MetaCyc_GHKQ_263_MONOMER, Sden_1054, Sden_3193, MetaCyc_GHKQ_1089_MONOMER, MetaCyc_GHKQ_3303_MONOMER, Sden_0249, Sden_2683, MetaCyc_GHKQ_2784_MONOMER, Sden_2076, Sden_2280, MetaCyc_GHKQ_2356_MONOMER, Sden_2278, MetaCyc_GHKQ_484_MONOMER, MetaCyc_GHKQ_2354_MONOMER, Sden_1055, Sden_3192, Sden_2329, MetaCyc_GHKQ_2406_MONOMER, Sden_1056, Sden_3191, MetaCyc_GHKQ_1007_MONOMER, MetaCyc_GHKQ_1091_MONOMER, MetaCyc_GHKQ_3301_MONOMER, Sden_1785, MetaCyc_GHKQ_1848_MONOMER, MetaCyc_GHKQ_2740_MONOMER, Sden_0150, Sden_1180, MetaCyc_GHKQ_1201_MONOMER, MetaCyc_GHKQ_153_MONOMER, MetaCyc_GHKQ_1215_MONOMER, Sden_0151, MetaCyc_GHKQ_154_MONOMER, Sden_0908, Sden_3034, Sden_2339, MetaCyc_GHKQ_2417_MONOMER, MetaCyc_GHKQ_3143_MONOMER, Sden_0589, MetaCyc_GHKQ_612_MONOMER